Naphthalene degradation in Enterobacter cloacae subsp. cloacae (strain ATCC 13047 / DSM 30054 / NBRC 13535 / NCDC 279-56)
Subsystem of Path2Models BMID000000140774, a genome-scale metabolic model of Enterobacter cloacae subsp. cloacae (strain ATCC 13047 / DSM 30054 / NBRC 13535 / NCDC 279-56). It holds 2 reactions and 3 genes.
The model assigns no subsystems; reactions are grouped by the KEGG pathway of their KEGG reaction, so a group may be only a fragment of its pathway. Arrows are two-way because the pipeline did not curate directions.

reaction | equation | compartment | EC | gene rule | PMID
1-hydroxymethylnaphthalene:NAD+ oxidoreductase | H(+) + NADH(2-) + 1-naphthaldehyde <=> (1-naphthyl)methanol + NAD(+) | intracellular | 1.1.1.1 | ECL_01635 or ECL_01908 or ECL_02059 | -
(2-naphthyl)methanol:NAD+ oxidoreductase | H(+) + NADH(2-) + 2-naphthaldehyde <=> (2-naphthyl)methanol + NAD(+) | intracellular | 1.1.1.1, 1.1.1.90 | ECL_01635 or ECL_01908 or ECL_02059 | -

Genes: ECL_01635, ECL_01908, ECL_02059